UDP-N-acetylmuramoyl-pentapeptide biosynthesis III (meso-diaminopimelate containing) in an organism or community that the file does not name
Subsystem of MGYG000313469.gff (ParkinsonLab/ChickenGIT_modeling), a genome-scale metabolic model of an organism or community that the file does not name. It holds 3 reactions and 3 genes.

reaction | equation | compartment | EC | gene rule | PMID
Phosphoenolpyruvate:UDP-N-acetyl-D-glucosamine 1-carboxyvinyl-transferase | Phosphoenolpyruvate + UDP-N-acetylglucosamine => Phosphate + UDP-N-acetylglucosamine enolpyruvate | cytosol | 2.5.1.7 | MGYG000313469_1_23701_24972 | -
UDP-N-acetylmuramoyl-L-alanyl-D-glutamate:(L)-meso-2,6-diaminoheptanedioate gamma-ligase (ADP-forming) | ATP + meso-2,6-Diaminopimelate + UDP-N-acetylmuramoyl-L-alanyl-D-glutamate => ADP + Phosphate + H+ + UDP-N-acetylmuramoyl-L-alanyl-D-gamma-glutamyl-meso-2-6-diaminopimelate | cytosol | 6.3.2.13 | MGYG000313469_1_18566_19969 | -
UDP-N-acetylmuramate:L-alanine ligase (ADP-forming) | ATP + L-Alanine + UDP-MurNAc => ADP + Phosphate + H+ + UDP-N-acetylmuramoyl-L-alanine | cytosol | 6.3.2.8 | MGYG000313469_1_29242_30570 | -